Homologous recombination - Polynucleobacter sp. SHI8
KEGG pathway poln03440
Organism: Polynucleobacter sp. SHI8 (Prokaryotes > Bacteria > Betaproteobacteria > Polynucleobacter)
Genes are placed on KEGG's reference pathway by orthology. The organism may not use every step.
Only part of this genome's gene assignments is listed here.
Class: Genetic Information Processing > Replication and repair

## Genes
  pnp (PSHI8_06420): polyribonucleotide nucleotidyltransferase [K00962; EC 2.7.7.8]
  ruvC (PSHI8_21710): crossover junction endodeoxyribonuclease RuvC [K01159; EC 3.1.21.10]
  dnaB (PSHI8_08280): replicative DNA helicase [K02314; EC 5.6.2.3]
  dnaG (PSHI8_19700): DNA primase [K02316; EC 2.7.7.101]
  polA (PSHI8_19790): DNA polymerase I [K02335; EC 2.7.7.7]
  dnaE (PSHI8_05320): DNA polymerase III subunit alpha [K02337; EC 2.7.7.7]
  dnaN (PSHI8_00020): DNA polymerase III subunit beta [K02338; EC 2.7.7.7]
  holA (PSHI8_02540): DNA polymerase III subunit delta [K02340; EC 2.7.7.7]
  holB (PSHI8_11930): DNA polymerase III subunit delta' [K02341; EC 2.7.7.7]
  PSHI8_09700: hypothetical protein [K02343; EC 2.7.7.7]
  priB (PSHI8_08250): primosomal replication protein N [K02686]
  topB (PSHI8_24410): DNA topoisomerase III [K03169; EC 5.6.2.1]
  ruvB (PSHI8_21730): holliday junction DNA helicase RuvB [K03551; EC 5.6.2.4]
  recA (PSHI8_21120): recombination protein RecA [K03553]
  recO (PSHI8_14360): DNA repair protein RecO (recombination protein O) [K03584]
  recG (PSHI8_20550): ATP-dependent DNA helicase RecG [K03655; EC 5.6.2.4]
  priA (PSHI8_00270): primosomal protein N' (replication factor Y) (superfamily II helicase) [K04066; EC 5.6.2.4]
  recJ (PSHI8_08820): single-stranded-DNA-specific exonuclease [K07462; EC 3.1.-.-]
  PSHI8_09550: hypothetical protein [K16898; EC 5.6.2.4, 3.1.-.-]
